One subsystem of Path2Models BMID000000141718, a genome-scale metabolic model of Rhizobium meliloti (strain 1021): 4 reactions and 5 genes.
The model assigns no subsystems; reactions are grouped by the KEGG pathway of their KEGG reaction, so a group may be only a fragment of its pathway. Arrows are two-way because the pipeline did not curate directions.

reaction | equation | compartment | EC | gene rule | PMID
R08034 | 2,4-Diamino-6-nitrotoluene ⇌ 2,4-Diamino-6-hydroxylaminotoluene | intracellular | 1.12.7.2, 1.12.99.6, 1.2.7.1, 1.2.7.4, 1.2.99.2, 2.1.1.245 | SM_b20130 or SM_b20131 or SMc03101 or SMc03103 | -
R08042 | H2O + 2-hydroxylamino-4,6-dinitrotoluene + 2 NAD(+) ⇌ 2 H(+) + 2 NADH(2-) + 2,4,6-trinitrotoluene | intracellular | 1.-.-.- | SMc01227 | -
R08017 | 2 H(+) + 2 NADH(2-) + 2,4,6-trinitrotoluene ⇌ 4-hydroxylamino-2,6-dinitrotoluene + H2O + 2 NAD(+) | intracellular | 1.-.-.- | SMc01227 | -
R08014 | 2 H(+) + 2,4,6-trinitrotoluene + 2 NADPH ⇌ 4-hydroxylamino-2,6-dinitrotoluene + H2O + 2 NADP(+) | intracellular | 1.-.-.-, 1.7.1.- | SMc01227 | -

Subsystem: Nitrotoluene degradation